One subsystem of AGORA2 Bifidobacterium dentium ATCC 27679, a genome-scale metabolic model of Bifidobacterium dentium ATCC 27679, version 2.01: 10 reactions and 17 genes.

1. Alanine Racemase, EC 5.1.1.1
   L-alanine <-> D-alanine  (cytosol)
   Genes: 871562.3.72.peg

2. D-alanine--D-alanine ligase (EC 6.3.2.4)
   2 D-alanine + ATP -> ADP + D-Alanyl-D-alanine + H+ + phosphate  (cytosol)

3. N-Acetyl-L-Aspartate Amidohydrolase, EC 3.5.1.15
   N-acetyl-L-aspartate(2-) + H2O -> Acetate + L-aspartate  (cytosol)
   Genes: WP_003841791.1 or HMPREF0168_RS03465

4. Argininosuccinate Synthase, EC 6.3.4.5
   L-aspartate + ATP + L-citrulline -> AMP + N(omega)-(L-Arginino)succinate + H+ + Diphosphate  (cytosol)
   Genes: 871562.3.1426_23.peg

5. Argininosuccinate Lyase, EC 4.3.2.1
   N(omega)-(L-Arginino)succinate <-> L-arginine + Fumarate  (cytosol)
   Genes: 871562.3.1427_26.peg or 871562.3.2041_25.peg

6. Asparagine Synthase (Glutamine-Hydrolysing), EC 6.3.5.4
   L-aspartate + ATP + L-glutamine + H2O -> AMP + L-asparagine + L-glutamate + H+ + Diphosphate  (cytosol)
   Genes: 871562.3.1255_11.peg

7. L-Asparagine:hydroxylamine gamma-aspartyltransferase
   L-asparagine + H+ + Hydroxylamine <-> L-Aspartylhydroxamate + Ammonium  (cytosol)
   Genes: WP_003842513.1

8. L-Asparagine Amidohydrolase / Cyanoamino Acid Metabolism / Nitrogen Metabolism Ec:3.5.1.1 Ec:3.5.1.38
   L-asparagine + H2O -> L-aspartate + Ammonium  (cytosol)
   Genes: 871562.3.634_15.peg

9. L-aspartase, EC 4.3.1.1
   L-aspartate -> Fumarate + Ammonium  (cytosol)
   Genes: HMPREF0168_RS07870 or WP_003842748.1

10. Aspartate Transaminase, EC 2.6.1.1
   2-Oxoglutarate + L-aspartate <-> L-glutamate + Oxaloacetate  (cytosol)
   Genes: 871562.3.1065.peg or 871562.3.334.peg or 871562.3.356.peg or 871562.3.410.peg or 871562.3.54.peg or 871562.3.719.peg

Genes: 871562.3.72.peg, 871562.3.1427_26.peg, 871562.3.2041_25.peg, 871562.3.1426_23.peg, 871562.3.1255_11.peg, HMPREF0168_RS07870, WP_003842748.1, 871562.3.1065.peg, 871562.3.334.peg, 871562.3.356.peg, 871562.3.410.peg, 871562.3.54.peg, 871562.3.719.peg, WP_003842513.1, WP_003841791.1, HMPREF0168_RS03465, 871562.3.634_15.peg

Subsystem: Alanine and aspartate metabolism